ecoli_k12 (kshitijtandon/fisabio-gapseq-workshop): genome-scale metabolic model of an organism or community that the file does not name
File ecoli_k12.xml in the GitHub repository kshitijtandon/fisabio-gapseq-workshop.
gapseq version: 1.3.1; Sequence DB md5sum: b470543 (2026-05-30, Bacteria)

The model has 2853 reactions, 2278 metabolites and 1144 genes. Metabolites by compartment: cytosol 2043, extracellular space 209, periplasm 26.

Subsystems (reactions, genes):
- Reactions with no subsystem: 367, 265
- Exchange and demand reactions: 211, 0
- oleate beta-oxidation: 113, 13
- palmitate biosynthesis II (type II fatty acid synthase): 96, 12
- stearate biosynthesis II (bacteria and plants): 96, 12
- PWY-8279: 87, 12
- stearate biosynthesis IV: 82, 11
- fatty acid salvage: 81, 12
- anteiso-branched-chain fatty acid biosynthesis: 71, 15
- odd iso-branched-chain fatty acid biosynthesis: 71, 15
- even iso-branched-chain fatty acid biosynthesis: 71, 15
- mycolate biosynthesis: 70, 13
- fatty acid beta-oxidation I: 67, 10
- type I lipoteichoic acid biosynthesis (S. aureus): 63, 6
- palmitoleate biosynthesis I (from (5Z)-dodec-5-enoate): 63, 12
- platensimycin biosynthesis: 62, 13
- fatty acid elongation -- saturated: 62, 10
- (5Z)-dodecenoate biosynthesis II: 62, 10
- benzoyl-CoA biosynthesis: 60, 10
- streptorubin B biosynthesis: 59, 10
- 8-amino-7-oxononanoate biosynthesis I: 58, 12
- octane oxidation: 57, 13
- (5Z)-dodecenoate biosynthesis I: 57, 10
- gondoate biosynthesis (anaerobic): 57, 10
- oleate biosynthesis IV (anaerobic): 57, 10
- heterolactic fermentation: 53, 26
- Dummy subsystem: 52, 4
- cis-vaccenate biosynthesis: 52, 12
- CDP-diacylglycerol biosynthesis II: 51, 5
- CDP-diacylglycerol biosynthesis I: 51, 5
- pyrimidine deoxyribonucleotides de novo biosynthesis I: 50, 78
- phospholipases: 49, 1
- pyrimidine deoxyribonucleotides de novo biosynthesis III: 48, 77
- L-tryptophan degradation V (side chain pathway): 46, 13
- methyl ketone biosynthesis (engineered): 46, 5
- adipate biosynthesis: 44, 12
- adipate degradation: 44, 12
- glycolysis I (from glucose 6-phosphate): 43, 18
- ethanol degradation II: 43, 16
- phenylacetate degradation I (aerobic): 43, 11
- glycolysis III (from glucose): 42, 16
- aromatic biogenic amine degradation (bacteria): 42, 11
- benzoyl-CoA degradation I (aerobic): 42, 10
- cholesterol degradation to androstenedione I (cholesterol oxidase): 41, 8
- cholesterol degradation to androstenedione II (cholesterol dehydrogenase): 41, 8
- 8-amino-7-oxononanoate biosynthesis IV: 40, 9
- palmitate biosynthesis I (type I fatty acid synthase): 40, 13
- glycolysis II (from fructose 6-phosphate): 39, 17
- BIFIDOSHUNT2: 38, 22
- androstenedione degradation: 38, 8
- androstenedione degradation II (anaerobic): 38, 8
- pyrimidine deoxyribonucleotides de novo biosynthesis II: 37, 11
- Bifidobacterium shunt: 37, 22
- glycolysis IV (plant cytosol): 37, 19
- pyruvate fermentation to hexanol (engineered): 37, 10
- pyruvate fermentation to isobutanol (engineered): 36, 16
- pyrimidine deoxyribonucleotides biosynthesis from CTP: 35, 73
- long chain fatty acid ester synthesis (engineered): 34, 8
- CDP-diacylglycerol biosynthesis III: 34, 3
- oleate biosynthesis III (cyanobacteria): 34, 3
- L-glutamate degradation V (via hydroxyglutarate): 33, 14
- pyruvate fermentation to butanol I: 33, 13
- formaldehyde assimilation II (assimilatory RuMP Cycle): 33, 10
- long-chain fatty acid activation: 33, 2
- wax esters biosynthesis II: 33, 2
- cardiolipin biosynthesis III: 33, 2
- cardiolipin biosynthesis I: 33, 2
- phosphatidylethanolamine biosynthesis I: 32, 2
- UTP and CTP dephosphorylation I: 31, 69
- tunicamycin biosynthesis: 30, 8
- inosine 5'-phosphate degradation: 30, 14
- adenosine nucleotides degradation II: 30, 14
- reductive TCA cycle I: 30, 17
- melibiose degradation: 30, 1
- guanosine nucleotides degradation III: 29, 14
- TCA cycle I (prokaryotic): 29, 20
- 4-oxopentanoate degradation: 29, 10
- TCA cycle VII (acetate-producers): 28, 18
- 1,3-propanediol biosynthesis (engineered): 28, 8
- L-isoleucine degradation I: 28, 8
- pentachlorophenol degradation: 28, 10
- pyruvate fermentation to butanoate: 27, 8
- methylaspartate cycle: 27, 21
- TCA cycle IV (2-oxoglutarate decarboxylase): 27, 26
- partial TCA cycle (obligate autotrophs): 27, 18
- TCA cycle VI (Helicobacter): 27, 17
- testosterone and androsterone degradation to androstendione: 27, 2
- pyruvate fermentation to butanol II (engineered): 26, 11
- TCA cycle V (2-oxoglutarate synthase): 26, 19
- methylglyoxal degradation III: 26, 3
- glutaryl-CoA degradation: 25, 9
- 3-methylbutanol biosynthesis (engineered): 25, 10
- PWY-8427: 25, 6
- peptidoglycan recycling I: 24, 9
- glycogen degradation I: 24, 9
- limonene degradation IV (anaerobic): 24, 10
- Calvin-Benson-Bassham cycle: 24, 13
- L-isoleucine biosynthesis I (from threonine): 23, 15
- gluconeogenesis I: 23, 18
- hypotaurine degradation: 23, 9
- glucose and glucose-1-phosphate degradation: 23, 7
- butanol and isobutanol biosynthesis (engineered): 22, 13
- Entner-Doudoroff pathway III (semi-phosphorylative): 22, 9
- ethanolamine utilization: 22, 14
- pyruvate fermentation to ethanol III: 22, 7
- reductive TCA cycle II: 22, 18
- pyrimidine ribonucleosides salvage I: 22, 2
- sitosterol degradation to androstenedione: 22, 5
- bacterial bioluminescence: 22, 5
- L-isoleucine biosynthesis III: 21, 12
- L-valine biosynthesis: 21, 12
- adenosine deoxyribonucleotides de novo biosynthesis II: 21, 6
- guanosine deoxyribonucleotides de novo biosynthesis II: 21, 6
- pyruvate fermentation to ethanol I: 21, 9
- acetylene degradation: 21, 12
- (R)- and (S)-3-hydroxybutanoate biosynthesis (engineered): 21, 8
- 2-methylpropene degradation: 21, 8
- methyl tert-butyl ether degradation: 21, 8
- glycogen degradation II: 21, 8
- FOLATE-SYN-GS1: 21, 15
- L-valine degradation II: 21, 6
- aerobic respiration I (cytochrome c): 20, 26
- adenine and adenosine salvage III: 20, 8
- L-methionine biosynthesis I: 20, 6
- tRNA charging: 20, 23
- L-isoleucine biosynthesis IV: 19, 14
- guanosine ribonucleotides de novo biosynthesis: 19, 4
- guanine and guanosine salvage II: 19, 6
- purine nucleobases degradation II (anaerobic): 19, 18
- ethanol degradation I: 19, 7
- (S)-propane-1,2-diol degradation: 19, 9
- ethylbenzene degradation (anaerobic): 19, 5
- 4-ethylphenol degradation (anaerobic): 19, 5
- L-valine degradation I: 19, 16
- phenylethylamine degradation I: 19, 10
- TYR-DEG-4HPAC: 19, 10
- pyruvate fermentation to ethanol II: 18, 11
- guanine and guanosine salvage: 18, 7
- pentose phosphate pathway (non-oxidative branch) II: 18, 6
- L-tryptophan degradation VI (via tryptamine): 18, 2
- NAD salvage pathway III (to nicotinamide riboside): 17, 8
- UTP and CTP de novo biosynthesis: 17, 4
- guanosine deoxyribonucleotides de novo biosynthesis I: 17, 5
- adenosine deoxyribonucleotides de novo biosynthesis: 17, 5
- (S)-lactate fermentation to propanoate, acetate and hydrogen: 17, 24
- TCA cycle VIII (Chlamydia): 17, 15
- muropeptide degradation: 17, 3
- 1,4-dichlorobenzene degradation: 17, 10
- palmitoleate biosynthesis III (cyanobacteria): 17, 1
- L-isoleucine biosynthesis II: 16, 14
- ppGpp biosynthesis: 16, 6
- purine deoxyribonucleosides salvage: 16, 4
- glycogen biosynthesis III (from alpha-maltose 1-phosphate): 16, 5
- purine ribonucleosides degradation: 16, 7
- PWY-8440: 16, 9
- naphthalene degradation (aerobic): 16, 9
- alpha-tomatine degradation: 15, 1
- pyrimidine deoxyribonucleotides dephosphorylation: 15, 5
- pyrimidine deoxyribonucleotide phosphorylation: 15, 4
- adenine and adenosine salvage I: 15, 7
- incomplete reductive TCA cycle: 15, 13
- propanoyl-CoA degradation II: 15, 6
- starch biosynthesis: 15, 7
- N10-formyl-tetrahydrofolate biosynthesis: 15, 11
- adenine and adenosine salvage V: 15, 6
- NADH to cytochrome bd oxidase electron transfer I: 15, 23
- peptidoglycan recycling II: 14, 3
- Fe(II) oxidation: 14, 20
- EXC-STARCH-N27: 14, 69
- CMP phosphorylation: 14, 3
- PEPTIDOGLYCANSYN-PWY2: 14, 12
- D-galactose degradation I (Leloir pathway): 14, 6
- beta-alanine biosynthesis II: 14, 8
- ubiquinol-8 biosynthesis (eukaryotic): 14, 4
- NAD phosphorylation and dephosphorylation: 13, 9
- 2-oxoglutarate decarboxylation to succinyl-CoA: 13, 8
- pyridoxal 5'-phosphate biosynthesis I: 13, 9
- sucrose degradation II (sucrose synthase): 13, 7
- glyoxylate cycle: 13, 8
- L-phenylalanine degradation VI (Stickland reaction): 13, 4
- sucrose degradation IV (sucrose phosphorylase): 13, 6
- pentose phosphate pathway (non-oxidative branch): 13, 6
- LNT-DEGRADATION: 13, 13
- methylerythritol phosphate pathway I: 13, 8
- methylerythritol phosphate pathway II: 13, 8
- xanthine and xanthosine salvage: 13, 7
- purine deoxyribonucleosides degradation I: 13, 5
- 3,5-dichlorocatechol degradation: 13, 9
- 4-chlorocatechol degradation: 13, 9
- 3-chlorocatechol degradation I (ortho): 13, 9
- 4,5-dichlorocatechol degradation: 13, 9
- 3,4,6-trichlorocatechol degradation: 13, 9
- 3-chlorocatechol degradation II (ortho): 13, 9
- glycerol-3-phosphate to fumarate electron transfer: 13, 10
- NADH to cytochrome bo oxidase electron transfer I: 13, 19
- 2-oxoisovalerate decarboxylation to isobutanoyl-CoA: 12, 8
- UMP biosynthesis I: 12, 11
- formaldehyde assimilation I (serine pathway): 12, 12
- PWY-8086-GS: 12, 16
- L-tyrosine degradation V (Stickland reaction): 12, 4
- PWY-8017-2: 12, 4
- glycerophosphodiester degradation: 12, 5
- salinosporamide A biosynthesis: 12, 6
- fluoroacetate and fluorothreonine biosynthesis: 12, 11
- pyrimidine deoxyribonucleosides degradation: 12, 6
- ubiquinol-7 biosynthesis (prokaryotic): 12, 3
- ubiquinol-9 biosynthesis (prokaryotic): 12, 3
- ubiquinol-10 biosynthesis (prokaryotic): 12, 3
- ubiquinol-8 biosynthesis (prokaryotic): 12, 3
- fatty acid biosynthesis initiation I: 12, 9
- pyruvate decarboxylation to acetyl CoA: 11, 13
- pyrimidine deoxyribonucleosides salvage: 11, 3
- gallate degradation III (anaerobic): 11, 10
- L-arginine biosynthesis III (via N-acetyl-L-citrulline): 11, 14
- sucrose degradation III (sucrose invertase): 11, 4
- uracil degradation I (reductive): 11, 6
- thymine degradation: 11, 6
- folate transformations I: 11, 7
- D-galacturonate degradation I: 11, 7
- L-histidine biosynthesis: 11, 8
- L-leucine degradation I: 11, 5
- L-ascorbate biosynthesis VI (engineered pathway): 11, 2
- flavin biosynthesis I (bacteria and plants): 10, 8
- S-adenosyl-L-methionine salvage I: 10, 5
- PWY-6151-GS: 10, 5
- SO4ASSIM-PWY2: 10, 7
- adenine salvage: 10, 4
- glycine cleavage: 10, 8
- 2-hydroxypenta-2,4-dienoate degradation: 10, 6
- reductive glycine pathway of autotrophic CO2 fixation: 10, 6
- L-arginine biosynthesis II (acetyl cycle): 10, 15
- UDP-N-acetylmuramoyl-pentapeptide biosynthesis II (lysine-containing): 10, 10
- UDP-N-acetylmuramoyl-pentapeptide biosynthesis I (meso-diaminopimelate containing): 10, 10
- pyruvate fermentation to propanoate I: 10, 13
- L-lysine biosynthesis I: 10, 13
- PWY-8187: 10, 6
- acrylate degradation: 10, 6
- glucosylglycerol biosynthesis: 10, 5
- tetrahydrofolate biosynthesis: 10, 7
- glycogen biosynthesis I (from ADP-D-Glucose): 10, 5
- dTDP-L-rhamnose biosynthesis: 10, 8
- L-leucine biosynthesis: 10, 6
- pentose phosphate pathway (partial): 10, 3
- L-threonine degradation III (to methylglyoxal): 10, 3
- glucose degradation (oxidative): 10, 2
- 3-phenylpropanoate and 3-(3-hydroxyphenyl)propanoate degradation to 2-hydroxypentadienoate: 10, 7
- cinnamate and 3-hydroxycinnamate degradation to 2-hydroxypentadienoate: 10, 7
- peptidoglycan maturation (meso-diaminopimelate containing): 10, 4
- 3-hydroxypropanoate cycle: 9, 17
- pyridoxal 5'-phosphate salvage I: 9, 5
- L-proline biosynthesis I: 9, 4
- 4-aminobutanoate degradation V: 9, 7
- L-glutamate degradation XI (reductive Stickland reaction): 9, 6
- UMP biosynthesis II: 9, 11
- UDP-N-acetyl-D-glucosamine biosynthesis I: 9, 4
- L-lysine degradation X: 9, 20
- L-tryptophan degradation IV (via indole-3-lactate): 9, 3
- photorespiration II: 9, 11
- trehalose biosynthesis I: 9, 2
- inosine-5'-phosphate biosynthesis I: 9, 5
- di-trans,poly-cis-undecaprenyl phosphate biosynthesis: 9, 3
- nitrate reduction X (dissimilatory, periplasmic): 9, 6
- MQL6-NADH-OXIDO: 9, 14
- pyruvate fermentation to (R)-acetoin I: 8, 7
- pyruvate fermentation to (S)-acetoin: 8, 7
- chitin degradation II (Vibrio): 8, 1
- chitin degradation III (Serratia): 8, 1
- NAD salvage pathway I (PNC VI cycle): 8, 10
- NAD phosphorylation and transhydrogenation: 8, 3
- glyoxylate assimilation: 8, 16
- NAD de novo biosynthesis I (from aspartate): 8, 8
- lactate fermentation to acetate, CO2 and hydrogen (Desulfovibrionales): 8, 12
- L-arginine degradation I (arginase pathway): 8, 9
- L-proline degradation I: 8, 8
- UMP biosynthesis III: 8, 10
- GDP-glucose biosynthesis: 8, 4
- purine nucleobases degradation I (anaerobic): 8, 11
- L-glutamate degradation II: 8, 4
- sulfolactate degradation III: 8, 3
- 2-methylcitrate cycle I: 8, 7
- 6-hydroxymethyl-dihydropterin diphosphate biosynthesis I: 8, 3
- L-lysine biosynthesis VI: 8, 8
- L-lysine degradation I: 8, 19
- crotonyl-CoA/ethylmalonyl-CoA/hydroxybutyryl-CoA cycle (engineered): 8, 3
- UDP-N-acetylmuramoyl-pentapeptide biosynthesis III (meso-diaminopimelate containing): 8, 7
- L-arginine degradation VI (arginase 2 pathway): 8, 4
- TRPSYN-PWY2: 8, 7
- GDP-mannose biosynthesis: 8, 4
- formaldehyde oxidation I: 8, 3
- glycerol degradation I: 8, 5
- 4-deoxy-L-threo-hex-4-enopyranuronate degradation: 8, 6
- succinate fermentation to butanoate: 8, 7
- 1,3-dimethylbenzene degradation to 3-methylbenzoate: 8, 9
- 1,4-dimethylbenzene degradation to 4-methylbenzoate: 8, 9
- 3-chlorotoluene degradation II: 8, 9
- toluene degradation to benzoate: 8, 9
- beta-D-glucuronide and D-glucuronate degradation: 8, 2
- 2-carboxy-1,4-naphthoquinol biosynthesis: 8, 7
- 4-chloronitrobenzene degradation: 8, 8
- nitrate reduction IX (dissimilatory): 8, 12
- succinate to cytochrome bd oxidase electron transfer: 8, 10
- (aminomethyl)phosphonate degradation: 7, 5
- glyphosate degradation III: 7, 5
- pyruvate fermentation to (R)-acetoin II: 7, 6
- succinate to chytochrome c oxidase via cytochrome c6: 7, 7
- succinate to cytochrome c oxidase via plastocyanin: 7, 7
- UTP and CTP dephosphorylation II: 7, 66
- 5'-deoxyadenosine degradation II: 7, 2
- L-isoleucine biosynthesis V: 7, 3
- ethylene biosynthesis II (microbes): 7, 7
- trehalose degradation IV: 7, 4
- D-xylose degradation I: 7, 2
- L-aspartate degradation I: 7, 2
- L-aspartate biosynthesis: 7, 2
- (R)-cysteate degradation: 7, 2
- 2-methylcitrate cycle II: 7, 6
- 6-hydroxymethyl-dihydropterin diphosphate biosynthesis IV (Plasmodium): 7, 2
- L-lysine biosynthesis II: 7, 7
- D-xylose degradation IV: 7, 7
- THRBIOSYN-GS: 7, 5
- PWY1ZNC-1: 7, 5
- L-ascorbate degradation II (bacterial, aerobic): 7, 8
- L-tryptophan biosynthesis: 7, 7
- ethylene glycol biosynthesis (engineered): 7, 6
- chitin derivatives degradation: 7, 5
- 1,5-anhydrofructose degradation: 7, 4
- S-(6-hydroxy-4-methylhexan-4-yl)-L-cysteinylglycine degradation: 7, 3
- folate polyglutamylation: 7, 2
- LWP-GS: 7, 5
- D-fructuronate degradation: 7, 8
- N-acetyl-D-galactosamine degradation: 7, 10
- myo-inositol biosynthesis: 7, 1
- phosphopantothenate biosynthesis I: 7, 4
- mandelate degradation I: 7, 9
- D-phenylglycine degradation: 7, 9
- D-arabinose degradation I: 7, 11
- L-arabinose degradation I: 7, 5
- D-glucarate degradation I: 7, 8
- L-rhamnose degradation I: 7, 3
- N-acetylneuraminate and N-acetylmannosamine degradation I: 7, 3
- 3,8-divinyl-chlorophyllide a biosynthesis I (aerobic, light-dependent): 7, 3
- heme b biosynthesis I (aerobic): 7, 3
- 3,8-divinyl-chlorophyllide a biosynthesis III (aerobic, light independent): 7, 3
- adenosylcobinamide-GDP salvage from cobinamide I: 7, 2
- THIAZOLE-SYN-GS1: 7, 8
- BAI-PWY: 7, 2
- glycerol-3-phosphate to cytochrome bo oxidase electron transfer: 7, 4
- glycerol-3-phosphate to hydrogen peroxide electron transport: 7, 4
- trehalose degradation II (cytosolic): 6, 4
- glycolate and glyoxylate degradation I: 6, 10
- tetrapyrrole biosynthesis I (from glutamate): 6, 6
- NAD salvage pathway II (PNC IV cycle): 6, 9
- PWY-8148: 6, 1
- adenine and adenosine salvage II: 6, 6
- autoinducer AI-2 biosynthesis I: 6, 2
- autoinducer AI-2 biosynthesis II (Vibrio): 6, 2
- glycine betaine degradation I: 6, 5
- 2'-deoxy-alpha-D-ribose 1-phosphate degradation: 6, 6
- ethylmalonyl-CoA pathway: 6, 7
- pyruvate fermentation to acetone: 6, 7
- isopropanol biosynthesis (engineered): 6, 7
- L-arginine biosynthesis IV (archaebacteria): 6, 10
- L-ornithine biosynthesis I: 6, 6
- UDP-alpha-D-glucose biosynthesis I: 6, 4
- erythro-tetrahydrobiopterin biosynthesis I: 6, 2
- threo-tetrahydrobiopterin biosynthesis: 6, 2
- L-lysine biosynthesis III: 6, 6
- L-cysteine biosynthesis I: 6, 4
- S-methyl-5-thio-alpha-D-ribose 1-phosphate degradation III: 6, 4
- L-phenylalanine biosynthesis I: 6, 4
- L-cysteine biosynthesis III (from L-homocysteine): 6, 3
- benzene degradation: 6, 1
- toluene degradation to 2-hydroxypentadienoate (via toluene-cis-diol): 6, 1
- pentose phosphate pathway (oxidative branch) I: 6, 3
- 1,2-propanediol biosynthesis from lactate (engineered): 6, 3
- streptomycin biosynthesis: 6, 3
- 3,6-anhydro-alpha-L-galactopyranose degradation: 6, 5
- biotin-carboxyl carrier protein assembly: 6, 4
- IMPSYN-HIGH-HCO3: 6, 4
- lactose degradation III: 6, 2
- N-acetylneuraminate and N-acetylmannosamine degradation II: 6, 2
- ethylene glycol degradation: 6, 12
- sorbitol biosynthesis II: 6, 1
- 2-deoxy-D-glucose 6-phosphate degradation: 6, 3
- chorismate biosynthesis from 3-dehydroquinate: 6, 6
- D-galactarate degradation I: 6, 8
- toluene degradation II (aerobic) (via 4-methylcatechol): 6, 1
- biphenyl degradation: 6, 2
- 2,5-xylenol and 3,5-xylenol degradation: 6, 10
- trehalose biosynthesis II: 6, 1
- trehalose biosynthesis III: 6, 1
- adenosylcobalamin biosynthesis from adenosylcobinamide-GDP I: 6, 3
- adeninyl adenosylcobamide biosynthesis from adenosylcobinamide-GDP: 6, 3
- 2-methyladeninyl adenosylcobamide biosynthesis from adenosylcobinamide-GDP: 6, 3
- 5-methoxy-6-methylbenzimidazolyl adenosylcobamide biosynthesis from adenosylcobinamide-GDP: 6, 3
- 5-methoxybenzimidazolyl adenosylcobamide biosynthesis from adenosylcobinamide-GDP: 6, 3
- 5-methylbenzimidazolyl adenosylcobamide biosynthesis from adenosylcobinamide-GDP: 6, 3
- 5-hydroxybenzimidazolyl adenosylcobamide biosynthesis from adenosylcobinamide-GDP: 6, 3
- benzimidazolyl adenosylcobamide biosynthesis from adenosylcobinamide-GDP: 6, 3
- lipid IVA biosynthesis: 6, 6
- lipid IVA biosynthesis (Vibrio cholerae serogroup O1 El Tor): 6, 6
- lipid IVA biosynthesis (P. putida): 6, 6
- lipid IVA biosynthesis (P. gingivalis): 6, 6
- lipid IVA biosynthesis (generic): 6, 6
- lipid IVA biosynthesis (H. pylori): 6, 6
- thiazole component of thiamine diphosphate biosynthesis II: 6, 7
- thiazole component of thiamine diphosphate biosynthesis I: 6, 8
- acyl-[acyl-carrier protein] thioesterase pathway: 6, 2
- palmitoleate biosynthesis II (plants and bacteria): 6, 2
- mycobacterial sulfolipid biosynthesis: 6, 2
- succinate to cytochrome bo oxidase electron transfer: 6, 6
- NADH to fumarate electron transfer: 6, 6
- hydrogen to fumarate electron transfer: 6, 6
- succinate to plastoquinol oxidase: 6, 6
- trehalose degradation VI (periplasmic): 5, 3
- poly(ribitol phosphate) wall teichoic acid biosynthesis I (B. subtilis): 5, 67
- poly(ribitol phosphate) wall teichoic acid biosynthesis II (S. aureus): 5, 67
- poly(3-O-beta-D-glucopyranosyl-N-acetylgalactosamine 1-phosphate) wall teichoic acid biosynthesis: 5, 67
- poly(glycerol phosphate) wall teichoic acid biosynthesis: 5, 67
- glutathione-peroxide redox reactions: 5, 2
- phosphate acquisition: 5, 6
- adenosine ribonucleotides de novo biosynthesis: 5, 3
- coenzyme A biosynthesis I (prokaryotic): 5, 3
- cyanate degradation: 5, 8
- NAD de novo biosynthesis IV (anaerobic): 5, 5
- NAD de novo biosynthesis III: 5, 5
- reductive monocarboxylic acid cycle: 5, 2
- glycine betaine degradation III: 5, 4
- L-lysine fermentation to acetate and butanoate: 5, 12
- PWY-8425: 5, 5
- ammonia assimilation cycle III: 5, 7
- trehalose degradation I (low osmolarity): 5, 3
- L-arginine degradation II (AST pathway): 5, 8
- tetrahydromonapterin biosynthesis: 5, 1
- preQ0 biosynthesis: 5, 1
- toxoflavin biosynthesis: 5, 4
- L-lysine degradation V: 5, 4
- L-serine biosynthesis I: 5, 3
- S-methyl-5-thio-alpha-D-ribose 1-phosphate degradation II: 5, 3
- L-lysine biosynthesis V: 5, 3
- 4-aminobutanoate degradation III: 5, 9
- D-sorbitol degradation I: 5, 3
- nitrate reduction I (denitrification): 5, 10
- nitrate reduction VII (denitrification): 5, 10
- putrescine degradation I: 5, 10
- acrylate degradation II: 5, 7
- CDP-6-deoxy-D-gulose biosynthesis: 5, 2
- pyrimidine ribonucleosides salvage III: 5, 4
- diethylphosphate degradation: 5, 6
- Entner-Doudoroff shunt: 5, 3
- D-galactosamine and N-acetyl-D-galactosamine degradation: 5, 9
- 5-aminoimidazole ribonucleotide biosynthesis I: 5, 4
- pyrimidine ribonucleosides salvage II: 5, 4
- PHLOROGLUCINOL-DEG-PWY: 5, 4
- 5'-deoxyadenosine degradation I: 5, 2
- 4-nitrotoluene degradation I: 5, 8
- p-cymene degradation to p-cumate: 5, 8
- (-)-dehydrodiconiferyl alcohol degradation: 5, 8
- pectin degradation II: 5, 2
- L-idonate degradation: 5, 3
- tetrahydropteridine recycling: 5, 1
- quinate degradation II: 5, 3
- pyrimidine ribonucleosides degradation: 5, 3
- allantoin degradation to ureidoglycolate II (ammonia producing): 5, 2
- m-cresol degradation: 5, 8
- siroheme biosynthesis: 5, 1
- 4-nitrophenol degradation I: 5, 9
- pinoresinol degradation: 5, 8
- cob(II)yrinate a,c-diamide biosynthesis II (late cobalt incorporation): 5, 2
- thiamine salvage IV (yeast): 5, 3
- fatty acid beta-oxidation III (unsaturated, odd number): 5, 2
- lipid IVA biosynthesis (2,3-diamino-2,3-dideoxy-D-glucopyranose-containing): 5, 5
- ADP-L-glycero-beta-D-manno-heptose biosynthesis: 5, 5
- adenosylcobinamide-GDP biosynthesis from cobyrinate a,c-diamide: 5, 2
- adenosylcobinamideGDP salvage from cobinamide II: 5, 2
- nitrate reduction IV (dissimilatory): 5, 3
- menaquinol-7 biosynthesis: 5, 2
- menaquinol-10 biosynthesis: 5, 2
- menaquinol-11 biosynthesis: 5, 2
- menaquinol-12 biosynthesis: 5, 2
- menaquinol-13 biosynthesis: 5, 2
- bile acid 7alpha-dehydroxylation: 5, 2
- bile acid 7beta-dehydroxylation: 5, 2
- mycobactin biosynthesis: 5, 5
- hydrogen production III: 5, 11
- hydrogen production VI: 5, 11
- hydrogen production VIII: 5, 11
- cyclopropane fatty acid (CFA) biosynthesis: 5, 1
- superoxide radicals degradation: 4, 3
- PWY2: 4, 1
- choline degradation II: 4, 1
- PWY1: 4, 2
- NAD salvage pathway IV (from nicotinamide riboside): 4, 2
- NAD biosynthesis from 2-amino-3-carboxymuconate semialdehyde: 4, 4
- urea cycle: 4, 5
- ARGDEGRAD-PWY2: 4, 5
- S-adenosyl-L-methionine cycle II: 4, 3
- spermidine biosynthesis I: 4, 2
- L-carnitine degradation III: 4, 11
- L-threonine degradation I: 4, 7
- L-threonine degradation IV: 4, 4
- cis-genanyl-CoA degradation: 4, 2
- mevalonate pathway II (archaea): 4, 6
- isoprene biosynthesis II (engineered): 4, 6
- mevalonate pathway I: 4, 6
- ammonia assimilation cycle II: 4, 2
- L-aspartate degradation II (aerobic): 4, 3
- L-aspartate degradation III (anaerobic): 4, 3
- L-asparagine biosynthesis III (tRNA-dependent): 4, 7
- PWY-8189: 4, 1
- D-glucarate degradation II: 4, 11
- mycolyl-arabinogalactan-peptidoglycan complex biosynthesis: 4, 2
- Salmonella enterica serotype O:54 O antigen biosynthesis: 4, 2
- Escherichia coli serotype O:85/Salmonella enterica serotype O:17 O antigen biosynthesis: 4, 2
- Escherichia coli serotype O:1B/Salmonella enterica serotype O:42 O antigen biosynthesis: 4, 2
- 6-hydroxymethyl-dihydropterin diphosphate biosynthesis III (Chlamydia): 4, 3
- itaconate degradation: 4, 2
- oxalate degradation III: 4, 3
- L-homoserine biosynthesis: 4, 3
- sulfate activation for sulfonation: 4, 3
- formaldehyde oxidation II (glutathione-dependent): 4, 3
- assimilatory sulfate reduction III: 4, 4
- L-cysteine biosynthesis VII (from S-sulfo-L-cysteine): 4, 1
- L-methionine degradation II: 4, 1
- dimethyl sulfide biosynthesis from methionine: 4, 1
- L-phenylalanine degradation II (anaerobic): 4, 10
- L-tyrosine biosynthesis I: 4, 4
- myo-inositol degradation I: 4, 2
- coenzyme B biosynthesis: 4, 1
- erythritol biosynthesis I: 4, 2
- N-acetylglucosamine degradation I: 4, 2
- sucrose biosynthesis III: 4, 1
- ammonia oxidation II (anaerobic): 4, 2
- nitrite-dependent anaerobic methane oxidation: 4, 2
- GDP-L-fucose biosynthesis I (from GDP-D-mannose): 4, 2
- sedoheptulose bisphosphate bypass: 4, 1
- galactitol degradation: 4, 8
- 5-aminoimidazole ribonucleotide biosynthesis II: 4, 3
- L-alanine biosynthesis I: 4, 2
- L-valine degradation III (oxidative Stickland reaction): 4, 1
- PWY-8184: 4, 1
- L-leucine degradation V (oxidative Stickland reaction): 4, 1
- bisabolene biosynthesis (engineered): 4, 2
- tetrahydromethanopterin biosynthesis: 4, 3
- D-arabinose degradation II: 4, 2
- CMP-3-deoxy-D-manno-octulosonate biosynthesis: 4, 5
- maltose degradation: 4, 2
- tetrahydrofolate biosynthesis II: 4, 2
- L-lactaldehyde degradation (anaerobic): 4, 4
- FUCDEGRA-NP: 4, 4
- quinate degradation I: 4, 2
- L-lyxose degradation: 4, 6
- glycine betaine biosynthesis I (Gram-negative bacteria): 4, 9
- choline degradation I: 4, 9
- dibenzofuran degradation: 4, 1
- 2-hydroxybiphenyl degradation: 4, 1
- 2,2'-dihydroxybiphenyl degradation: 4, 1
- trehalose degradation III: 4, 2
- kojibiose degradation: 4, 2
- ursodeoxycholate biosynthesis (bacteria): 4, 1
- PWY-8254: 4, 1
- 4-nitrophenol degradation II: 4, 9
- 2,4,5-trichlorophenoxyacetate degradation: 4, 9
- 4-hydroxyacetophenone degradation: 4, 8